# Cardiolipin Biosynthesis CL(i-12:0/i-12:0/a-21:0/a-15:0)[rac] (SMP0376198)

Organism: Homo sapiens
Category: Metabolite Pathway / Metabolic

## Summary
Cardiolipin (CL) is an important component of the inner mitochondrial membrane where it constitutes about 20% of the total lipid composition. It is essential for the optimal function of numerous enzymes that are involved in mitochondrial energy metabolism (Wikipedia). Cardiolipin biosynthesis occurs mainly in the mitochondria, but there also exists an alternative synthesis route for CDP-diacylglycerol that takes place in the endoplasmic reticulum. This second route may supplement this pathway. All membrane-localized enzymes are coloured dark green in the image. First, dihydroxyacetone phosphate (or glycerone phosphate) from glycolysis is used by the cytosolic enzyme glycerol-3-phosphate dehydrogenase [NAD(+)] to synthesize sn-glycerol 3-phosphate. Second, the mitochondrial outer membrane enzyme glycerol-3-phosphate acyltransferase esterifies an acyl-group to the sn-1 position of sn-glycerol 3-phosphate to form 1-acyl-sn-glycerol 3-phosphate (lysophosphatidic acid or LPA). Third, the enzyme 1-acyl-sn-glycerol-3-phosphate acyltransferase converts LPA into phosphatidic acid (PA or 1,2-diacyl-sn-glycerol 3-phosphate) by esterifying an acyl-group to the sn-2 position of the glycerol backbone. PA is then transferred to the inner mitochondrial membrane to continue cardiolipin synthesis. Fourth, magnesium-dependent phosphatidate cytidylyltransferase catalyzes the conversion of PA into CDP-diacylglycerol. Fifth, CDP-diacylglycerol--glycerol-3-phosphate 3-phosphatidyltransferase synthesizes phosphatidylglycerophosphate (PGP). Sixth, phosphatidylglycerophosphatase and protein-tyrosine phosphatase dephosphorylates PGP to form phosphatidylglycerol (PG). Last, cardiolipin synthase catalyzes the synthesis of cardiolipin by transferring a phosphatidyl group from a second CDP-diacylglycerol to PG. It requires a divalent metal cation cofactor.

## Proteins
Glycerol-3-phosphate dehydrogenase [NAD(+)], cytoplasmic (GPD1, P21695); 1-Acyl-sn-glycerol-3-phosphate acyltransferase epsilon (AGPAT5, Q9NUQ2); Phosphatidate cytidylyltransferase 2 (CDS2, O95674); CDP-diacylglycerol--glycerol-3-phosphate 3-phosphatidyltransferase, mitochondrial (PGS1, Q32NB8); Phosphatidylglycerophosphatase and protein-tyrosine phosphatase 1 (PTPMT1, Q8WUK0); Cardiolipin synthase (CRLS1, Q9UJA2); Glycerol-3-phosphate acyltransferase

## Genes in the diagram
GPAM

## Metabolites
CDP-DG(a-21:0/a-15:0); CDP-DG(i-12:0/i-12:0); Coenzyme A; Cytidine monophosphate; Cytidine triphosphate; Dihydroxyacetone phosphate; Glycerol 3-phosphate; Hydrogen Ion; Isododecanoyl-CoA; LysoPA(i-12:0/0:0); NAD; NADH; PA(i-12:0/i-12:0); PG(16:0/16:0); PGP(i-12:0/i-12:0); Phosphate; Pyrophosphate; Water

## Reactions among these elements
1. Dihydroxyacetone phosphate + NADH => Glycerol 3-phosphate + NAD; catalyst: Glycerol-3-phosphate dehydrogenase [NAD(+)], cytoplasmic (GPD1)
2. Isododecanoyl-CoA + Glycerol 3-phosphate => Coenzyme A + LysoPA(i-12:0/0:0); catalyst: Glycerol-3-phosphate acyltransferase (GPAM)
3. LysoPA(i-12:0/0:0) + Isododecanoyl-CoA => PA(i-12:0/i-12:0) + Coenzyme A; catalyst: 1-Acyl-sn-glycerol-3-phosphate acyltransferase epsilon (AGPAT5)
4. Cytidine triphosphate + PA(i-12:0/i-12:0) => Pyrophosphate + CDP-DG(i-12:0/i-12:0); catalyst: Phosphatidate cytidylyltransferase 2 (CDS2)
5. CDP-DG(i-12:0/i-12:0) + Glycerol 3-phosphate => PGP(i-12:0/i-12:0) + Cytidine monophosphate; catalyst: CDP-diacylglycerol--glycerol-3-phosphate 3-phosphatidyltransferase, mitochondrial (PGS1)

## References
PMID 16678169, PMID 21173190, PMID 22409430, PMID 16460752, PMID 24549054, PMID 7772607, PMID 14702039, PMID 17974005